One subsystem of AGORA 1.03 Pseudomonas aeruginosa NCGM2.S1, a genome-scale metabolic model of Pseudomonas aeruginosa NCGM2.S1: 7 reactions and 7 genes.

- N-acetyl-D-glucosamine 6-phosphate(2-) + H2O => acetate + D-Glucosamine 6-phosphate in the cytosol. N-Acetylglucosamine-6-Phosphate Deacetylase (EC 3.5.1.25), encoded by 1089456.5.peg.4922.
- D-Glucosamine 6-phosphate + H2O => D-Fructose 6-phosphate + Ammonium in the cytosol. Glucosamine-6-Phosphate Deaminase (EC 3.5.99.6), encoded by 1089456.5.peg.4923.
- D-Fructose 6-phosphate + L-glutamine => D-Glucosamine 6-phosphate + L-glutamate(1-) in the cytosol. Glutamine-Fructose-6-Phosphate Transaminase (EC 2.6.1.16), encoded by 1089456.5.peg.6314.
- N-Acetyl-D-glucosamine 1-phosphate + H+ + UTP => Diphosphate + UDP-N-acetyl-alpha-D-glucosamine(2-) in the cytosol. UDP-N-Acetylglucosamine Diphosphorylase (EC 2.7.7.23), encoded by 1089456.5.peg.6317.
- UDP-N-acetyl-alpha-D-glucosamine(2-) <=> UDP-N-acetyl-D-galactosamine(2-) in the cytosol. UDP-N-Acetylglucosamine 4-Epimerase (EC 5.1.3.2, 5.1.3.7), encoded by 1089456.5.peg.5254.
- (R)-3-Hydroxytetradecanoyl-[acyl-carrier protein] + UDP-N-acetyl-alpha-D-glucosamine(2-) <=> acyl carrier protein + UDP-3-O-(3-hydroxytetradecanoyl)-N-acetylglucosamine in the cytosol. UDP-N-acetylglucosamine acyltransferase (EC 2.3.1.129), encoded by 1089456.5.peg.4756.
- Phosphoenolpyruvate + UDP-N-acetyl-alpha-D-glucosamine(2-) <=> phosphate + UDP-N-acetyl-3-O-(1-carboxyvinyl)-D-glucosamine in the cytosol. UDP-N-acetylglucosamine 1-carboxyvinyltransferase (EC 2.5.1.7), encoded by 1089456.5.peg.1144.

Subsystem: Aminosugar metabolism